Pathway: Carbon metabolism - Novilysobacter avium
KEGG pathway lavi01200
Organism: Novilysobacter avium (Prokaryotes > Bacteria > other Gammaproteobacteria > Novilysobacter)
The steps and any description are KEGG's general ones. This genome's genes are matched to them by orthology.
Class: Pathway map

Pentose phosphate pathway (Pentose phosphate cycle) (module M00004, complete in this genome)
1) beta-D-Glucose 6-phosphate => D-Glucono-1,5-lactone 6-phosphate. beta-D-Glucose 6-phosphate + NADP+ <=> D-Glucono-1,5-lactone 6-phosphate + NADPH + H+ (R02736, EC 1.1.1.363, 1.1.1.49). Catalysed by glucose-6-phosphate 1-dehydrogenase: zwf (INQ42_06580). Alternatively: beta-D-Glucose 6-phosphate + NAD+ <=> D-Glucono-1,5-lactone 6-phosphate + NADH + H+ (R10907, EC 1.1.1.363). Catalysed by glucose-6-phosphate 1-dehydrogenase: zwf.
2) D-Glucono-1,5-lactone 6-phosphate => 6-Phospho-D-gluconate. D-Glucono-1,5-lactone 6-phosphate + H2O <=> 6-Phospho-D-gluconate (R02035, EC 3.1.1.31). Catalysed by 6-phosphogluconolactonase: pgl (INQ42_00490).
3) 6-Phospho-D-gluconate => D-Ribulose 5-phosphate. 6-Phospho-D-gluconate + NADP+ <=> D-Ribulose 5-phosphate + CO2 + NADPH + H+ (R01528, EC 1.1.1.44). Catalysed by 6-phosphogluconate dehydrogenase: gnd (INQ42_06550). Alternatively: 6-Phospho-D-gluconate + NAD+ <=> D-Ribulose 5-phosphate + CO2 + NADH + H+ (R10221, EC 1.1.1.343). Catalysed by 6-phosphogluconate dehydrogenase: gnd.
4) D-Ribulose 5-phosphate <=> D-Xylulose 5-phosphate (R01529, EC 5.1.3.1). Catalysed by ribulose-phosphate 3-epimerase: INQ42_01765.
5) From the product of step 3: D-Ribulose 5-phosphate <=> D-Ribose 5-phosphate. D-Ribose 5-phosphate <=> D-Ribulose 5-phosphate (R01056, EC 5.3.1.6). Catalysed by ribose 5-phosphate isomerase A: rpiA (INQ42_03090).
6) D-Ribose 5-phosphate + D-Xylulose 5-phosphate <=> Sedoheptulose 7-phosphate + D-Glyceraldehyde 3-phosphate. Sedoheptulose 7-phosphate + D-Glyceraldehyde 3-phosphate <=> D-Ribose 5-phosphate + D-Xylulose 5-phosphate (R01641, EC 2.2.1.1). Catalysed by transketolase: tkt (INQ42_03285), tkt (INQ42_06560).
7) Sedoheptulose 7-phosphate + D-Glyceraldehyde 3-phosphate <=> D-Erythrose 4-phosphate + D-Fructose 6-phosphate (R08575, EC 2.2.1.2). Catalysed by transaldolase: tal (INQ42_06575).
8) D-Erythrose 4-phosphate + D-Xylulose 5-phosphate <=> D-Fructose 6-phosphate + D-Glyceraldehyde 3-phosphate. D-Fructose 6-phosphate + D-Glyceraldehyde 3-phosphate <=> D-Erythrose 4-phosphate + D-Xylulose 5-phosphate (R01067, EC 2.2.1.1). Catalysed by transketolase: tkt.
9) D-Fructose 6-phosphate <=> alpha-D-Glucose 6-phosphate. alpha-D-Glucose 6-phosphate <=> D-Fructose 6-phosphate (R13199, EC 5.3.1.9). Catalysed by glucose-6-phosphate isomerase: pgi (INQ42_06570).
10) alpha-D-Glucose 6-phosphate <=> beta-D-Glucose 6-phosphate (R02739, EC 5.3.1.9). Catalysed by glucose-6-phosphate isomerase: pgi.

Citrate cycle (TCA cycle, Krebs cycle) (module M00009, complete in this genome)
1) Acetyl-CoA + Oxaloacetate <=> Citrate. Citrate + CoA <=> Acetyl-CoA + H2O + Oxaloacetate (R00351, EC 2.3.3.1, 2.3.3.5). Catalysed by citrate synthase: INQ42_03210; 2-methylcitrate synthase: prpC (INQ42_02720).
2) Citrate => Isocitrate. Citrate <=> cis-Aconitate + H2O (R01325, EC 4.2.1.3). Catalysed by aconitate hydratase A / 2-methylisocitrate dehydratase: acnA (INQ42_06355). Then: Isocitrate <=> cis-Aconitate + H2O (R01900, EC 4.2.1.3). Catalysed by aconitate hydratase A / 2-methylisocitrate dehydratase: acnA. Alternatively: Citrate <=> Isocitrate (R01324, EC 4.2.1.3). Catalysed by aconitate hydratase A / 2-methylisocitrate dehydratase: acnA.
3) Isocitrate => 2-Oxoglutarate. Isocitrate + NADP+ <=> Oxalosuccinate + NADPH + H+ (R01899, EC 1.1.1.42). Catalysed by isocitrate dehydrogenase: INQ42_12750. Then: Oxalosuccinate <=> 2-Oxoglutarate + CO2 (R00268, EC 1.1.1.42). Catalysed by isocitrate dehydrogenase: INQ42_12750. Alternatively: Isocitrate + NADP+ <=> 2-Oxoglutarate + CO2 + NADPH + H+ (R00267, EC 1.1.1.42). Catalysed by isocitrate dehydrogenase: INQ42_12750. Alternatively: Isocitrate + NAD+ <=> 2-Oxoglutarate + CO2 + NADH + H+ (R00709, EC 1.1.1.41). Catalysed by isocitrate dehydrogenase (NAD+): INQ42_09395.
4) 2-Oxoglutarate + Enzyme N6-(lipoyl)lysine => [Dihydrolipoyllysine-residue succinyltransferase] S-succinyldihydrolipoyllysine. 2-Oxoglutarate + Thiamin diphosphate <=> 3-Carboxy-1-hydroxypropyl-ThPP + CO2 (R00621, EC 1.2.4.2). Catalysed by 2-oxoglutarate dehydrogenase E1 component: INQ42_07445. Then: 3-Carboxy-1-hydroxypropyl-ThPP + Enzyme N6-(lipoyl)lysine <=> [Dihydrolipoyllysine-residue succinyltransferase] S-succinyldihydrolipoyllysine + Thiamin diphosphate (R03316, EC 1.2.4.2). Catalysed by 2-oxoglutarate dehydrogenase E1 component: INQ42_07445. Alternatively: 2-Oxoglutarate + Enzyme N6-(lipoyl)lysine <=> [Dihydrolipoyllysine-residue succinyltransferase] S-succinyldihydrolipoyllysine + CO2 (R01700, EC 1.2.4.2). Catalysed by 2-oxoglutarate dehydrogenase E1 component: INQ42_07445.
5) [Dihydrolipoyllysine-residue succinyltransferase] S-succinyldihydrolipoyllysine => Succinyl-CoA + Enzyme N6-(dihydrolipoyl)lysine. Succinyl-CoA + Enzyme N6-(dihydrolipoyl)lysine <=> CoA + [Dihydrolipoyllysine-residue succinyltransferase] S-succinyldihydrolipoyllysine (R02570, EC 2.3.1.61). Catalysed by 2-oxoglutarate dehydrogenase E2 component (dihydrolipoamide succinyltransferase): sucB (INQ42_07450).
6) Enzyme N6-(dihydrolipoyl)lysine => Enzyme N6-(lipoyl)lysine. Enzyme N6-(dihydrolipoyl)lysine + NAD+ <=> Enzyme N6-(lipoyl)lysine + NADH + H+ (R07618, EC 1.8.1.4). Catalysed by dihydrolipoyl dehydrogenase: INQ42_02335, lpdA (INQ42_07455), lpdA (INQ42_11020).
7) Succinyl-CoA <=> Succinate. ATP + Succinate + CoA <=> ADP + Orthophosphate + Succinyl-CoA (R00405, EC 6.2.1.5). Catalysed by succinyl-CoA synthetase alpha subunit: sucD (INQ42_02885); succinyl-CoA synthetase beta subunit: sucC (INQ42_02880). Alternatively: Succinyl-CoA + Acetate <=> Acetyl-CoA + Succinate (R10343, EC 2.8.3.18). Catalysed by succinyl-CoA:acetate CoA-transferase: INQ42_06785.
8) Succinate <=> Fumarate. Quinone + Succinate <=> Hydroquinone + Fumarate (R02164, EC 1.3.5.1). Catalysed by succinate dehydrogenase flavoprotein subunit: INQ42_07810; succinate dehydrogenase iron-sulfur subunit: INQ42_07805; succinate dehydrogenase cytochrome b subunit: sdhC (INQ42_07820); succinate dehydrogenase membrane anchor subunit: sdhD (INQ42_07815).
9) Fumarate <=> (S)-Malate. (S)-Malate <=> Fumarate + H2O (R01082, EC 4.2.1.2). Catalysed by fumarate hydratase, class I: INQ42_05870; fumarate hydratase, class II: INQ42_07425.
10) (S)-Malate <=> Oxaloacetate. (S)-Malate + NAD+ <=> Oxaloacetate + NADH + H+ (R00342, EC 1.1.1.37). Catalysed by malate dehydrogenase: INQ42_02715.

Methylcitrate cycle (module M00982, complete in this genome)
1) Oxaloacetate + Propanoyl-CoA <=> 2-Methylcitrate. 2-Methylcitrate + CoA <=> Propanoyl-CoA + Oxaloacetate + H2O (R00931, EC 2.3.3.5). Catalysed by 2-methylcitrate synthase: prpC.
2) 2-Methylcitrate => 2-Methyl-trans-aconitate. 2-Methylcitrate <=> 2-Methyl-trans-aconitate + H2O (R11263, EC 4.2.1.117). Catalysed by 2-methylcitrate dehydratase (2-methyl-trans-aconitate forming): acnD (INQ42_05765).
3) 2-Methyl-trans-aconitate <=> (Z)-But-2-ene-1,2,3-tricarboxylate (R11264, EC 5.3.3.-). Catalysed by 2-methylaconitate isomerase: prpF (INQ42_05770).
  Alternative to steps 2-3: 2-Methylcitrate => (Z)-But-2-ene-1,2,3-tricarboxylate. 2-Methylcitrate <=> (Z)-But-2-ene-1,2,3-tricarboxylate + H2O (R04424, EC 4.2.1.79). Catalysed by 2-methylcitrate dehydratase: INQ42_02735.
4) (Z)-But-2-ene-1,2,3-tricarboxylate <=> (2S,3R)-3-Hydroxybutane-1,2,3-tricarboxylate. (2S,3R)-3-Hydroxybutane-1,2,3-tricarboxylate <=> (Z)-But-2-ene-1,2,3-tricarboxylate + H2O (R04425, EC 4.2.1.99). Catalysed by aconitate hydratase A / 2-methylisocitrate dehydratase: acnA.
5) (2S,3R)-3-Hydroxybutane-1,2,3-tricarboxylate <=> Succinate. (2S,3R)-3-Hydroxybutane-1,2,3-tricarboxylate <=> Pyruvate + Succinate (R00409, EC 4.1.3.30). Catalysed by isocitrate/methylisocitrate lyase: aceA (INQ42_12140); methylisocitrate lyase: prpB (INQ42_12415).
6) Succinate <=> Fumarate. Reaction R02164 (INQ42_07810, INQ42_07805, sdhC, sdhD), as in step 8 of module M00009.
7) Fumarate <=> (S)-Malate. Reaction R01082 (INQ42_05870, INQ42_07425), as in step 9 of module M00009.
8) (S)-Malate <=> Oxaloacetate. Reaction R00342 (INQ42_02715), as in step 10 of module M00009.

Glycolysis, core module involving three-carbon compounds (module M00002, complete in this genome)
1) Glycerone phosphate <=> D-Glyceraldehyde 3-phosphate. D-Glyceraldehyde 3-phosphate <=> Glycerone phosphate (R01015, EC 5.3.1.1). Catalysed by triosephosphate isomerase (TIM): INQ42_07985.
2) D-Glyceraldehyde 3-phosphate <=> 3-Phospho-D-glyceroyl phosphate. D-Glyceraldehyde 3-phosphate + Orthophosphate + NAD+ <=> 3-Phospho-D-glyceroyl phosphate + NADH + H+ (R01061, EC 1.2.1.12). Catalysed by glyceraldehyde 3-phosphate dehydrogenase (phosphorylating): gap (INQ42_03335).
3) 3-Phospho-D-glyceroyl phosphate <=> 3-Phospho-D-glycerate. ATP + 3-Phospho-D-glycerate <=> ADP + 3-Phospho-D-glyceroyl phosphate (R01512, EC 2.7.2.3). Catalysed by phosphoglycerate kinase: INQ42_03380.
4) 3-Phospho-D-glycerate <=> 2-Phospho-D-glycerate. 2-Phospho-D-glycerate <=> 3-Phospho-D-glycerate (R01518, EC 5.4.2.12). Catalysed by 2,3-bisphosphoglycerate-independent phosphoglycerate mutase: INQ42_00900.
5) 2-Phospho-D-glycerate <=> Phosphoenolpyruvate. 2-Phospho-D-glycerate <=> Phosphoenolpyruvate + H2O (R00658, EC 4.2.1.11). Catalysed by enolase 1/2/3: eno (INQ42_03775).
6) Phosphoenolpyruvate => Pyruvate. ATP + Pyruvate <=> ADP + Phosphoenolpyruvate (R00200, EC 2.7.1.40). Catalysed by pyruvate kinase: pyk (INQ42_03390).

Glyoxylate cycle (module M00012, complete in this genome)
1) Acetyl-CoA + Oxaloacetate <=> Citrate. Reaction R00351 (INQ42_03210, prpC), as in step 1 of module M00009.
2) Citrate => cis-Aconitate. Reaction R01325 (acnA), as in step 2 of module M00009.
3) cis-Aconitate => Isocitrate. Reaction R01900 (acnA), as in step 2 of module M00009.
4) Isocitrate => Glyoxylate. Isocitrate <=> Succinate + Glyoxylate (R00479, EC 4.1.3.1). Catalysed by isocitrate/methylisocitrate lyase: aceA.
5) Acetyl-CoA + Glyoxylate <=> (S)-Malate. (S)-Malate + CoA <=> Acetyl-CoA + H2O + Glyoxylate (R00472, EC 2.3.3.9). Catalysed by malate synthase: INQ42_12145.
6) (S)-Malate <=> Oxaloacetate. Reaction R00342 (INQ42_02715), as in step 10 of module M00009.

Glycine cleavage system (module M00621, complete in this genome)
1) Glycine + Lipoylprotein <=> [Protein]-S8-aminomethyldihydrolipoyllysine + CO2 (R03425, EC 1.4.4.2). Catalysed by glycine cleavage system P protein (glycine dehydrogenase): gcvP (INQ42_09665).
2) [Protein]-S8-aminomethyldihydrolipoyllysine + Tetrahydrofolate <=> Dihydrolipoylprotein + 5,10-Methylenetetrahydrofolate + Ammonia (R04125, EC 2.1.2.10). Catalysed by glycine cleavage system T protein (aminomethyltransferase): gcvT (INQ42_11875).
3) Dihydrolipoylprotein => Lipoylprotein. Dihydrolipoylprotein + NAD+ <=> Lipoylprotein + NADH + H+ (R03815, EC 1.8.1.4). Catalysed by dihydrolipoyl dehydrogenase: INQ42_02335, lpdA.
4) From the substrate of step 2: Glycine + Tetrahydrofolate => Ammonia + 5,10-Methylenetetrahydrofolate. Glycine + Tetrahydrofolate + NAD+ <=> 5,10-Methylenetetrahydrofolate + Ammonia + CO2 + NADH + H+ (R01221, EC 1.4.1.27). Catalysed by glycine cleavage system P protein (glycine dehydrogenase): gcvP; dihydrolipoyl dehydrogenase: INQ42_02335, lpdA; glycine cleavage system T protein (aminomethyltransferase): gcvT; glycine cleavage system H protein: gcvH (INQ42_11870).

Reductive pentose phosphate cycle (Calvin cycle) (module M00165, partly present)
1) CO2 + D-Ribulose 1,5-bisphosphate => 3-Phospho-D-glycerate. Reaction R00024. No gene is listed for this step.
2) 3-Phospho-D-glycerate <=> 3-Phospho-D-glyceroyl phosphate. Reaction R01512 (INQ42_03380), as in step 3 of module M00002.
3) 3-Phospho-D-glyceroyl phosphate <=> D-Glyceraldehyde 3-phosphate. Reaction R01061 (gap), as in step 2 of module M00002.
4) D-Glyceraldehyde 3-phosphate <=> Glycerone phosphate. Reaction R01015 (INQ42_07985), as in step 1 of module M00002.
5) D-Glyceraldehyde 3-phosphate + Glycerone phosphate <=> D-Fructose 1,6-bisphosphate. D-Fructose 1,6-bisphosphate <=> Glycerone phosphate + D-Glyceraldehyde 3-phosphate (R01068, EC 4.1.2.13). Catalysed by fructose-bisphosphate aldolase, class I: INQ42_03410.
6) D-Fructose 1,6-bisphosphate => D-Fructose 6-phosphate. D-Fructose 1,6-bisphosphate + H2O <=> D-Fructose 6-phosphate + Orthophosphate (R00762, EC 3.1.3.11). Catalysed by fructose-1,6-bisphosphatase I: INQ42_00125.
7) D-Fructose 6-phosphate + D-Glyceraldehyde 3-phosphate <=> D-Erythrose 4-phosphate + D-Xylulose 5-phosphate. Reaction R01067 (tkt), as in step 8 of module M00004.
8) D-Erythrose 4-phosphate + Glycerone phosphate => Sedoheptulose 1,7-bisphosphate. Sedoheptulose 1,7-bisphosphate <=> Glycerone phosphate + D-Erythrose 4-phosphate (R01829, EC 4.1.2.13). Catalysed by fructose-bisphosphate aldolase, class I: INQ42_03410.
9) From the product of step 7: D-Erythrose 4-phosphate + D-Fructose 6-phosphate <=> Sedoheptulose 7-phosphate + D-Glyceraldehyde 3-phosphate. Reaction R08575 (tal), as in step 7 of module M00004.
10) From the product of step 8: Sedoheptulose 1,7-bisphosphate => Sedoheptulose 7-phosphate. Reaction R01845. No gene is listed for this step.
11) Sedoheptulose 7-phosphate + D-Glyceraldehyde 3-phosphate <=> D-Ribose 5-phosphate + D-Xylulose 5-phosphate. Reaction R01641 (tkt), as in step 6 of module M00004.
12) D-Ribose 5-phosphate <=> D-Ribulose 5-phosphate. Reaction R01056 (rpiA), as in step 5 of module M00004.
13) From the product of step 11: D-Xylulose 5-phosphate <=> D-Ribulose 5-phosphate. Reaction R01529 (INQ42_01765), as in step 4 of module M00004.
14) D-Ribulose 5-phosphate => D-Ribulose 1,5-bisphosphate. Reaction R01523. No gene is listed for this step.

Serine biosynthesis, glycerate-3P => serine (module M00020, partly present)
1) 3-Phospho-D-glycerate => 3-Phosphonooxypyruvate. 3-Phospho-D-glycerate + NAD+ <=> 3-Phosphonooxypyruvate + NADH + H+ (R01513, EC 1.1.1.95). Catalysed by D-3-phosphoglycerate dehydrogenase / 2-oxoglutarate reductase: serA (INQ42_05295).
2) 3-Phosphonooxypyruvate => O-Phospho-L-serine. O-Phospho-L-serine + 2-Oxoglutarate <=> 3-Phosphonooxypyruvate + L-Glutamate (R04173, EC 2.6.1.52). Catalysed by phosphoserine aminotransferase: serC (INQ42_07585).
3) O-Phospho-L-serine => L-Serine. Reaction R00582. No gene is listed for this step.

C4-dicarboxylic acid cycle, NADP - malic enzyme type (module M00172, partly present)
1) Phosphoenolpyruvate => Oxaloacetate. Orthophosphate + Oxaloacetate <=> H2O + Phosphoenolpyruvate + CO2 (R00345, EC 4.1.1.31). Catalysed by phosphoenolpyruvate carboxylase: ppc (INQ42_11305).
2) Oxaloacetate <=> (S)-Malate. Reaction R00343. No gene is listed for this step.
3) (S)-Malate <=> Pyruvate + CO2. (S)-Malate + NADP+ <=> Pyruvate + CO2 + NADPH + H+ (R00216, EC 1.1.1.40). Catalysed by malate dehydrogenase (oxaloacetate-decarboxylating)(NADP+): INQ42_11300.
4) Pyruvate => Phosphoenolpyruvate. Reaction R00206. No gene is listed for this step.

Further reactions
  Acetyl-CoA => Malonyl-CoA. ATP + Acetyl-CoA + HCO3- <=> ADP + Orthophosphate + Malonyl-CoA (R00742, EC 6.4.1.2). Catalysed by acetyl-CoA carboxylase, biotin carboxylase subunit: accC (INQ42_01915); acetyl-CoA carboxylase carboxyl transferase subunit alpha: INQ42_08875; acetyl-CoA carboxylase carboxyl transferase subunit beta: INQ42_08000; acetyl-CoA carboxylase biotin carboxyl carrier protein: INQ42_01920.
  3-Hydroxypropionyl-CoA => Propenoyl-CoA. 3-Hydroxypropionyl-CoA <=> Propenoyl-CoA + H2O (R03045, EC 4.2.1.17). Catalysed by 3-hydroxyacyl-CoA dehydrogenase / enoyl-CoA hydratase / 3-hydroxybutyryl-CoA epimerase: INQ42_09125.
  Crotonoyl-CoA <=> (S)-3-Hydroxybutanoyl-CoA. (S)-3-Hydroxybutanoyl-CoA <=> Crotonoyl-CoA + H2O (R03026, EC 4.2.1.150, 4.2.1.17). Catalysed by short-chain-enoyl-CoA hydratase: INQ42_08580; 3-hydroxyacyl-CoA dehydrogenase / enoyl-CoA hydratase / 3-hydroxybutyryl-CoA epimerase: INQ42_09125.
  (S)-3-Hydroxybutanoyl-CoA <=> Acetoacetyl-CoA. (S)-3-Hydroxybutanoyl-CoA + NAD+ <=> Acetoacetyl-CoA + NADH + H+ (R01975, EC 1.1.1.35). Catalysed by 3-hydroxyacyl-CoA dehydrogenase / enoyl-CoA hydratase / 3-hydroxybutyryl-CoA epimerase: INQ42_09125; 3-hydroxyacyl-CoA dehydrogenase: INQ42_06265.
  Acetoacetyl-CoA <=> Acetyl-CoA. 2 Acetyl-CoA <=> CoA + Acetoacetyl-CoA (R00238, EC 2.3.1.9). Catalysed by acetyl-CoA C-acetyltransferase: INQ42_00435, INQ42_05380.
  Pyruvate => Phosphoenolpyruvate. ATP + Pyruvate + H2O <=> AMP + Phosphoenolpyruvate + Orthophosphate (R00199, EC 2.7.9.2). Catalysed by pyruvate, water dikinase: ppsA (INQ42_06685).
  Acetoacetyl-CoA <=> (R)-3-Hydroxybutanoyl-CoA. (R)-3-Hydroxybutanoyl-CoA + NADP+ <=> Acetoacetyl-CoA + NADPH + H+ (R01977, EC 1.1.1.36). Catalysed by acetoacetyl-CoA reductase: phbB (INQ42_04960).
  D-Fructose 6-phosphate => D-Fructose 1,6-bisphosphate. ATP + D-Fructose 6-phosphate <=> ADP + D-Fructose 1,6-bisphosphate (R00756, EC 2.7.1.11). Catalysed by ATP-dependent phosphofructokinase / diphosphate-dependent phosphofructokinase: INQ42_02995.
  Hydrogen peroxide => Oxygen. 2 Hydrogen peroxide <=> Oxygen + 2 H2O (R00009, EC 1.11.1.6). Catalysed by catalase: INQ42_01570, INQ42_04755, INQ42_11615.
  Glycine => L-Serine. 5,10-Methylenetetrahydrofolate + Glycine + H2O <=> Tetrahydrofolate + L-Serine (R00945, EC 2.1.2.1). Catalysed by glycine hydroxymethyltransferase: INQ42_02320.
  Acetate <=> Acetyl phosphate. ATP + Acetate <=> ADP + Acetyl phosphate (R00315, EC 2.7.2.1). Catalysed by acetate kinase: INQ42_05110.
  Acetate => Acetyl-CoA. ATP + Acetate + CoA <=> AMP + Diphosphate + Acetyl-CoA (R00235, EC 6.2.1.1). Catalysed by acetyl-CoA synthetase: acs (INQ42_01215).
  10-Formyltetrahydrofolate => 5,10-Methenyltetrahydrofolate. 5,10-Methenyltetrahydrofolate + H2O <=> 10-Formyltetrahydrofolate + H+ (R01655, EC 3.5.4.9). Catalysed by methylenetetrahydrofolate dehydrogenase (NADP+) / methenyltetrahydrofolate cyclohydrolase: folD (INQ42_06720).
  5,10-Methenyltetrahydrofolate => 5,10-Methylenetetrahydrofolate. 5,10-Methylenetetrahydrofolate + NADP+ <=> 5,10-Methenyltetrahydrofolate + NADPH (R01220, EC 1.5.1.5). Catalysed by methylenetetrahydrofolate dehydrogenase (NADP+) / methenyltetrahydrofolate cyclohydrolase: folD.
  5,10-Methylenetetrahydrofolate => 5-Methyltetrahydrofolate. 5-Methyltetrahydrofolate + NAD+ <=> 5,10-Methylenetetrahydrofolate + NADH + H+ (R07168, EC 1.5.1.54). Catalysed by methylenetetrahydrofolate reductase (NADH): metF (INQ42_02830).
  O-Acetyl-L-serine + Hydrogen sulfide => L-Cysteine. O-Acetyl-L-serine + Hydrogen sulfide <=> L-Cysteine + Acetate (R00897, EC 2.5.1.47). Catalysed by cysteine synthase: INQ42_00485, cysK (INQ42_03415), INQ42_10840.
  D-Ribose 5-phosphate <=> 5-Phospho-alpha-D-ribose 1-diphosphate. ATP + D-Ribose 5-phosphate <=> AMP + 5-Phospho-alpha-D-ribose 1-diphosphate (R01049, EC 2.7.6.1). Catalysed by ribose-phosphate pyrophosphokinase: INQ42_02450.
  Pyruvate => Acetyl-CoA. Pyruvate + CoA + NAD+ <=> Acetyl-CoA + CO2 + NADH + H+ (R00209, EC 1.2.1.104). Catalysed by pyruvate dehydrogenase E1 component: aceE (INQ42_11225); dihydrolipoyl dehydrogenase: INQ42_02335, lpdA; pyruvate dehydrogenase E2 component (dihydrolipoyllysine-residue acetyltransferase): INQ42_11030.
  2-Oxoglutarate => Succinyl-CoA. 2-Oxoglutarate + CoA + NAD+ <=> Succinyl-CoA + CO2 + NADH + H+ (R08549, EC 1.2.1.105). Catalysed by 2-oxoglutarate dehydrogenase E1 component: INQ42_07445; dihydrolipoyl dehydrogenase: INQ42_02335, lpdA; 2-oxoglutarate dehydrogenase E2 component (dihydrolipoamide succinyltransferase): sucB.
  alpha-D-Glucose 6-phosphate <=> beta-D-Fructose 6-phosphate (R02740, EC 5.3.1.9). Catalysed by glucose-6-phosphate isomerase: pgi.
  L-Serine => Ammonia + Pyruvate. L-Serine <=> Pyruvate + Ammonia (R00220, EC 4.3.1.17, 4.3.1.19). Catalysed by L-serine dehydratase: INQ42_09790; threonine dehydratase: INQ42_02925, INQ42_12220.
  Formaldehyde => Formate. S-Formylglutathione + H2O <=> Formate + Glutathione (R00527, EC 3.1.2.12). Catalysed by S-formylglutathione hydrolase: fghA (INQ42_02090).
  Formaldehyde => Formate. S-(Hydroxymethyl)glutathione + NAD+ <=> S-Formylglutathione + NADH + H+ (R06983, EC 1.1.1.284). Catalysed by S-(hydroxymethyl)glutathione dehydrogenase / alcohol dehydrogenase: INQ42_02085.

Modules complete in this genome
  Citrate cycle, first carbon oxidation, oxaloacetate => 2-oxoglutarate (M00010)
  Citrate cycle, second carbon oxidation, 2-oxoglutarate => oxaloacetate (M00011)
  Glyoxylate cycle (M00012)
  Glycolysis, core module involving three-carbon compounds (M00002)
  Pentose phosphate pathway (Pentose phosphate cycle) (M00004)
  PRPP biosynthesis, ribose-5P => PRPP (M00005)
  Pentose phosphate pathway, oxidative phase, glucose-6P => ribulose-5P (M00006)
  Pentose phosphate pathway, non-oxidative phase, fructose-6P => ribose-5P (M00007)
  Citrate cycle (TCA cycle, Krebs cycle) (M00009)
  Glycine cleavage system (M00621)
  CAM (Crassulacean acid metabolism), dark (M00168)
  Pyruvate oxidation, pyruvate => acetyl-CoA (M00307)
  Methylcitrate cycle (M00982)
